One subsystem of Generated by homology with MetaCyc database (JunGeng/Microbiota-D3), a genome-scale metabolic model of an organism or community that the file does not name: 3 reactions and 3 genes.

1. fumarase;fumarate hydratase;fumarase C;fumarase A;fumarase B, EC 4.2.1.2
   (S)-malate <=> fumarate + H2O  (system)
   Genes: WP_012740944.1
   Rhea 12463; KEGG R01082

2. pyruvate synthase;pyruvate:ferredoxin oxidoreductase;pyruvate ferredoxin oxidoreductase;pyruvate-ferredoxin oxidoreductase, EC 1.2.7.1
   CoA + 2 Oxidized-ferredoxins + pyruvate <=> acetyl-CoA + CO2 + H+ + 2 Reduced-ferredoxins  (system)
   Genes: WP_012742325.1
   Rhea 12768; KEGG R01196

3. isocitrate dehydrogenase;NADP-dependent isocitrate dehydrogenase;NADP+-dependent isocitrate dehydrogenase, EC 1.1.1.42
   NADP+ + D-threo-isocitrate <=> 2-oxoglutarate + CO2 + NADPH  (system)
   Genes: WP_012742807.1
   Rhea 19632; KEGG R00267

Genes: WP_012740944.1, WP_012742325.1, WP_012742807.1

Subsystem: reductive TCA cycle I